Fatty acid elongation in Thermus thermophilus (strain SG0.5JP17-16)
Subsystem of Path2Models BMID000000142810, a genome-scale metabolic model of Thermus thermophilus (strain SG0.5JP17-16). It holds 14 reactions and 6 genes.
The model assigns no subsystems; reactions are grouped by the KEGG pathway of their KEGG reaction, so a group may be only a fragment of its pathway. Arrows are two-way because the pipeline did not curate directions.

1. butanoyl-CoA:acetyl-CoA C-butanoyltransferase (MNXR343_i), EC 2.3.1.155, 2.3.1.16, 2.3.1.9
   CoA + 3-oxohexanoyl-CoA <=> acetyl-CoA(4-) + butanoyl-CoA  (intracellular)
   Genes: Ththe16_0559

2. (S)-hydroxyhexanoyl-CoA:NAD+ oxidoreductase (MNXR2901_i), EC 1.1.1.211, 1.1.1.35
   H(+) + NADH(2-) + 3-oxohexanoyl-CoA <=> (S)-3-hydroxyhexanoyl-CoA + NAD(+)  (intracellular)
   Genes: Ththe16_0891

3. (S)-Hydroxyhexanoyl-CoA hydro-lyase (MNXR1866_i), EC 4.2.1.-, 4.2.1.17, 4.2.1.74
   H2O + trans-hex-2-enoyl-CoA <=> (S)-3-hydroxyhexanoyl-CoA  (intracellular)
   Genes: Ththe16_0173

4. (S)-hydroxyoctanoyl-CoA:NAD+ oxidoreductase (MNXR2902_i), EC 1.1.1.211, 1.1.1.35
   H(+) + NADH(2-) + 3-oxooctanoyl-CoA <=> (S)-3-hydroxyoctanoyl-CoA + NAD(+)  (intracellular)
   Genes: Ththe16_0891

5. (S)-Hydroxyoctanoyl-CoA hydro-lyase (MNXR1867_i), EC 4.2.1.17, 4.2.1.74
   H2O + trans-oct-2-enoyl-CoA <=> (S)-3-hydroxyoctanoyl-CoA  (intracellular)
   Genes: Ththe16_0173

6. (S)-hydroxydecanoyl-CoA:NAD+ oxidoreductase (MNXR2903_i), EC 1.1.1.211, 1.1.1.35
   H(+) + NADH(2-) + 3-oxodecanoyl-CoA <=> (S)-3-hydroxydecanoyl-CoA + NAD(+)  (intracellular)
   Genes: Ththe16_0891

7. (S)-Hydroxydecanoyl-CoA hydro-lyase (MNXR1868_i), EC 4.2.1.17, 4.2.1.74
   H2O + trans-dec-2-enoyl-CoA <=> (S)-3-hydroxydecanoyl-CoA  (intracellular)
   Genes: Ththe16_0173

8. (S)-3-hydroxydodecanoyl-CoA:NAD+ oxidoreductase (MNXR2904_i), EC 1.1.1.211, 1.1.1.35
   H(+) + NADH(2-) + 3-oxolauroyl-CoA <=> (S)-3-hydroxylauroyl-CoA + NAD(+)  (intracellular)
   Genes: Ththe16_0891

9. (S)-3-Hydroxydodecanoyl-CoA hydro-lyase (MNXR1869_i), EC 4.2.1.17, 4.2.1.74
   H2O + trans-dodec-2-enoyl-CoA(4-) <=> (S)-3-hydroxylauroyl-CoA  (intracellular)
   Genes: Ththe16_0173

10. (S)-3-Hydroxytetradecanoyl-CoA:NAD+ oxidoreductase (MNXR2905_i), EC 1.1.1.211, 1.1.1.35
   H(+) + NADH(2-) + 3-oxotetradecanoyl-CoA <=> (S)-3-hydroxytetradecanoyl-CoA + NAD(+)  (intracellular)
   Genes: Ththe16_0891

11. (S)-3-Hydroxytetradecanoyl-CoA hydro-lyase (MNXR1870_i), EC 4.2.1.17, 4.2.1.74
   H2O + trans-tetradec-2-enoyl-CoA <=> (S)-3-hydroxytetradecanoyl-CoA  (intracellular)
   Genes: Ththe16_0173

12. (S)-3-Hydroxyhexadecanoyl-CoA:NAD+ oxidoreductase (MNXR2906_i), EC 1.1.1.211, 1.1.1.35
   H(+) + NADH(2-) + 3-oxopalmitoyl-CoA(4-) <=> NAD(+) + (S)-3-hydroxypalmitoyl-CoA  (intracellular)
   Genes: Ththe16_0891

13. (S)-3-Hydroxyhexadecanoyl-CoA hydro-lyase (MNXR1871_i), EC 4.2.1.17, 4.2.1.74
   H2O + (E)-hexadec-2-enoyl-CoA <=> (S)-3-hydroxypalmitoyl-CoA  (intracellular)
   Genes: Ththe16_0173

14. Palmitoyl-CoA hydrolase (MNXR1988_i), EC 3.1.2.2, 3.1.2.22
   H2O + palmitoyl-CoA <=> H(+) + palmitate + CoA  (intracellular)
   Genes: Ththe16_0448 or Ththe16_1441 or Ththe16_1475

Genes: Ththe16_0559, Ththe16_0891, Ththe16_0173, Ththe16_0448, Ththe16_1441, Ththe16_1475